A KEGG organism pathway
Organism: Thauera humireducens SgZ-1 (Prokaryotes > Bacteria > Betaproteobacteria > Thauera)
Genes are placed on KEGG's reference pathway by orthology. The organism may not use every step.

Interactions and regulation (reference wiring, genes placed by orthology):
  AC731_015080 [ptsI] activates AC731_015085 [ptsH] by phosphorylation.
  AC731_015085 [ptsH] activates AC731_015090 [manXa] by phosphorylation.
  AC731_015090 [manXa] is linked to D-Mannose 6-phosphate (relation type not given).
  D-Mannose is linked to AC731_015090 [manXa] (relation type not given).
  Nitrogen is linked to AC731_016620 [ptsN] (relation type not given).

Genes:
  AC731_015080: phosphoenolpyruvate--protein phosphotransferase [K08483; EC 2.7.3.9]
  AC731_015085: phosphocarrier protein HPr [K02784]
  AC731_015090: PTS fructose transporter subunit IIA [K02793; EC 2.7.1.191]
  AC731_016620: PTS sugar transporter subunit IIA [K02806; EC 2.7.1.-]

Name of this pathway: Phosphotransferase system (PTS) - Thauera humireducens SgZ-1
KEGG pathway thu02060
Class: Environmental Information Processing > Membrane transport
